Pathway: Nucleotide metabolism - Escherichia coli K-12 W3110
KEGG pathway ecj01232
Organism: Escherichia coli K-12 W3110 (Prokaryotes > Bacteria > Enterobacteria > Escherichia)
Genes are placed on KEGG's reference pathway by orthology. The organism may not use every step.
Class: Pathway map

[Deoxyribonucleotide biosynthesis, ADP/GDP/CDP/UDP => dATP/dGTP/dCTP/dUTP (module M00053, complete in this genome)]
1. ADP => dADP. dADP + Thioredoxin disulfide + H2O <=> Thioredoxin + ADP (R02017, EC 1.17.4.1). Catalysed by ribonucleoside-diphosphate reductase alpha chain: nrdA (JW2228), nrdE (JW2650); ribonucleoside-diphosphate reductase beta chain: nrdB (JW2229), nrdF (JW2651).
2. dADP <=> dATP. ATP + dADP <=> ADP + dATP (R01137, EC 2.7.4.6). Catalysed by nucleoside-diphosphate kinase: ndk (JW2502).
3. New starting compound: GDP => dGDP. dGDP + Thioredoxin disulfide + H2O <=> GDP + Thioredoxin (R02019, EC 1.17.4.1). Catalysed by ribonucleoside-diphosphate reductase alpha chain: nrdA, nrdE; ribonucleoside-diphosphate reductase beta chain: nrdB, nrdF.
4. dGDP <=> dGTP. ATP + dGDP <=> ADP + dGTP (R01857, EC 2.7.4.6). Catalysed by nucleoside-diphosphate kinase: ndk.
5. New starting compound: CDP => dCDP. dCDP + Thioredoxin disulfide + H2O <=> Thioredoxin + CDP (R02024, EC 1.17.4.1). Catalysed by ribonucleoside-diphosphate reductase alpha chain: nrdA, nrdE; ribonucleoside-diphosphate reductase beta chain: nrdB, nrdF.
6. dCDP <=> dCTP. ATP + dCDP <=> ADP + dCTP (R02326, EC 2.7.4.6). Catalysed by nucleoside-diphosphate kinase: ndk.
7. New starting compound: UDP <=> dUDP. dUDP + Thioredoxin disulfide + H2O <=> Thioredoxin + UDP (R02018, EC 1.17.4.1). Catalysed by ribonucleoside-diphosphate reductase alpha chain: nrdA, nrdE; ribonucleoside-diphosphate reductase beta chain: nrdB, nrdF.
8. dUDP <=> dUTP. ATP + dUDP <=> ADP + dUTP (R02331, EC 2.7.4.6). Catalysed by nucleoside-diphosphate kinase: ndk.

[Pyrimidine deoxyribonucleotide biosynthesis, UDP => dTTP (module M00938, complete in this genome)]
1. UDP <=> dUDP. Reaction R02018 (nrdA, nrdE, nrdB, nrdF), as in step 7 of module M00053.
2. dUDP <=> dUTP. Reaction R02331 (ndk), as in step 8 of module M00053.
3. dUTP => dUMP. dUTP + H2O <=> dUMP + Diphosphate (R02100, EC 3.6.1.23). Catalysed by dUTP diphosphatase: dut (JW3615).
4. dUMP => dTMP. dUMP + 5,10-Methylenetetrahydrofolate <=> Dihydrofolate + dTMP (R02101, EC 2.1.1.45). Catalysed by thymidylate synthase: thyA (JW2795).
5. dTMP => dTDP. ATP + dTMP <=> ADP + dTDP (R02094, EC 2.7.4.9). Catalysed by dTMP kinase: tmk (JW1084).
6. dTDP <=> dTTP. ATP + dTDP <=> ADP + dTTP (R02093, EC 2.7.4.6). Catalysed by nucleoside-diphosphate kinase: ndk.

[Guanine ribonucleotide biosynthesis, IMP => GDP,GTP (module M00050, complete in this genome)]
1. IMP => Xanthosine 5'-phosphate. IMP + NAD+ + H2O <=> Xanthosine 5'-phosphate + NADH + H+ (R01130, EC 1.1.1.205). Catalysed by IMP dehydrogenase: guaB (JW5401).
2. Xanthosine 5'-phosphate => GMP. ATP + Xanthosine 5'-phosphate + Ammonia <=> AMP + Diphosphate + GMP (R01230, EC 6.3.5.2). Catalysed by GMP synthase (glutamine-hydrolysing): guaA (JW2491). Alternatively: ATP + Xanthosine 5'-phosphate + L-Glutamine + H2O <=> AMP + Diphosphate + GMP + L-Glutamate (R01231, EC 6.3.5.2). Catalysed by GMP synthase (glutamine-hydrolysing): guaA.
3. GMP <=> GDP. ATP + GMP <=> ADP + GDP (R00332, EC 2.7.4.8). Catalysed by guanylate kinase: gmk (JW3623).
4. GDP <=> GTP. ATP + GDP <=> ADP + GTP (R00330, EC 2.7.4.6). Catalysed by nucleoside-diphosphate kinase: ndk.

[Pyrimidine ribonucleotide biosynthesis, UMP => UDP/UTP,CDP/CTP (module M00052, complete in this genome)]
1. UMP <=> UDP. ATP + UMP <=> ADP + UDP (R00158, EC 2.7.4.22). Catalysed by uridylate kinase: pyrH (JW0166).
2. UDP <=> UTP. ATP + UDP <=> ADP + UTP (R00156, EC 2.7.4.6). Catalysed by nucleoside-diphosphate kinase: ndk.
3. UTP => CTP. ATP + UTP + Ammonia <=> ADP + Orthophosphate + CTP (R00571, EC 6.3.4.2). Catalysed by CTP synthase: pyrG (JW2751). Alternatively: ATP + UTP + L-Glutamine + H2O <=> ADP + Orthophosphate + CTP + L-Glutamate (R00573, EC 6.3.4.2). Catalysed by CTP synthase: pyrG.
4. CTP <=> CDP. ATP + CDP <=> ADP + CTP (R00570, EC 2.7.4.6). Catalysed by nucleoside-diphosphate kinase: ndk.

[Adenine ribonucleotide degradation, AMP => Urate (module M00958, complete in this genome)]
1. AMP => IMP. Reaction R00181. No gene is listed for this step.
2. IMP => Inosine. IMP + H2O <=> Inosine + Orthophosphate (R01126, EC 3.1.3.5, 3.1.3.-). Catalysed by 5'-nucleotidase: nagD (JW0661); 5'/3'-nucleotidase: surE (JW2714); 5'-nucleotidase / UDP-sugar diphosphatase: ushA (JW0469); GMP/IMP 5'-nucleotidase: yrfG (JW5865).
3. From the substrate of step 1: AMP => Adenosine. AMP + H2O <=> Adenosine + Orthophosphate (R00183, EC 3.1.3.5). Catalysed by 5'-nucleotidase: nagD; 5'/3'-nucleotidase: surE; 5'-nucleotidase / UDP-sugar diphosphatase: ushA.
4. Adenosine => Inosine. Adenosine + H2O <=> Inosine + Ammonia (R01560, EC 3.5.4.4). Catalysed by adenosine deaminase: add (JW1615); purine-nucleoside/S-methyl-5'-thioadenosine phosphorylase / adenosine deaminase: yfiH (JW2575).
5. Inosine <=> Hypoxanthine. Inosine + Orthophosphate <=> Hypoxanthine + alpha-D-Ribose 1-phosphate (R01863, EC 2.4.2.1). Catalysed by purine-nucleoside phosphorylase: xapA (JW2398); purine-nucleoside phosphorylase: deoD (JW4347); purine-nucleoside/S-methyl-5'-thioadenosine phosphorylase / adenosine deaminase: yfiH; purine/pyrimidine-nucleoside phosphorylase: yaiE (JW0382).
6. Hypoxanthine => Xanthine. Hypoxanthine + NAD+ + H2O <=> Xanthine + NADH + H+ (R01768, EC 1.17.1.4). Catalysed by xanthine dehydrogenase molybdenum-binding subunit: xdhA (JW5462); xanthine dehydrogenase YagR molybdenum-binding subunit: yagR (JW0278); xanthine dehydrogenase YagS FAD-binding subunit: yagS (JW0279); xanthine dehydrogenase FAD-binding subunit: xdhB (JW2835); xanthine dehydrogenase iron-sulfur-binding subunit: xdhC (JW2836); xanthine dehydrogenase YagT iron-sulfur-binding subunit: yagT (JW0280).
7. Xanthine => Urate. Xanthine + NAD+ + H2O <=> Urate + NADH + H+ (R02103, EC 1.17.1.4). Catalysed by xanthine dehydrogenase molybdenum-binding subunit: xdhA; xanthine dehydrogenase YagR molybdenum-binding subunit: yagR; xanthine dehydrogenase YagS FAD-binding subunit: yagS; xanthine dehydrogenase FAD-binding subunit: xdhB; xanthine dehydrogenase iron-sulfur-binding subunit: xdhC; xanthine dehydrogenase YagT iron-sulfur-binding subunit: yagT.

[Adenine ribonucleotide biosynthesis, IMP => ADP,ATP (module M00049, complete in this genome)]
1. IMP => N6-(1,2-Dicarboxyethyl)-AMP. GTP + IMP + L-Aspartate <=> GDP + Orthophosphate + N6-(1,2-Dicarboxyethyl)-AMP (R01135, EC 6.3.4.4). Catalysed by adenylosuccinate synthase: purA (JW4135).
2. N6-(1,2-Dicarboxyethyl)-AMP => AMP. N6-(1,2-Dicarboxyethyl)-AMP <=> Fumarate + AMP (R01083, EC 4.3.2.2). Catalysed by adenylosuccinate lyase: purB (JW1117).
3. AMP <=> ADP. ATP + AMP <=> 2 ADP (R00127, EC 2.7.4.3). Catalysed by adenylate kinase: adk (JW0463).
4. ADP <=> ATP. ATP + NDP <=> ADP + Nucleoside triphosphate (R00331, EC 2.7.4.6). Catalysed by nucleoside-diphosphate kinase: ndk.

[Guanine ribonucleotide degradation, GMP => Urate (module M00959, complete in this genome)]
1. GMP => Guanosine. GMP + H2O <=> Guanosine + Orthophosphate (R01227, EC 3.1.3.5, 3.1.3.-). Catalysed by 5'-nucleotidase: nagD; 5'/3'-nucleotidase: surE; 5'-nucleotidase / UDP-sugar diphosphatase: ushA; GMP/IMP 5'-nucleotidase: yrfG.
2. Guanosine <=> Guanine. Guanosine + Orthophosphate <=> Guanine + alpha-D-Ribose 1-phosphate (R02147, EC 2.4.2.1). Catalysed by purine-nucleoside phosphorylase: xapA; purine-nucleoside phosphorylase: deoD; purine-nucleoside/S-methyl-5'-thioadenosine phosphorylase / adenosine deaminase: yfiH; purine/pyrimidine-nucleoside phosphorylase: yaiE.
3. Guanine => Xanthine. Guanine + H2O <=> Xanthine + Ammonia (R01676, EC 3.5.4.3). Catalysed by guanine deaminase: guaD (JW5466).
4. Xanthine => Urate. Reaction R02103 (xdhA, yagR, yagS, xdhB, xdhC, yagT), as in step 7 of module M00958.

[Further reactions]
- AMP => Adenine. AMP + H2O <=> Adenine + D-Ribose 5-phosphate (R00182, EC 3.2.2.4). Catalysed by AMP nucleosidase: amn (JW1963); pyrimidine/purine-5'-nucleotide nucleosidase: ygdH (JW2766).
- Adenine <=> AMP. AMP + Diphosphate <=> Adenine + 5-Phospho-alpha-D-ribose 1-diphosphate (R00190, EC 2.4.2.7). Catalysed by adenine phosphoribosyltransferase: apt (JW0458).
- Adenine => Hypoxanthine. Adenine + H2O <=> Hypoxanthine + Ammonia (R01244, EC 3.5.4.2). Catalysed by adenine deaminase: ade (JW3640).
- Hypoxanthine => IMP. IMP + Diphosphate <=> Hypoxanthine + 5-Phospho-alpha-D-ribose 1-diphosphate (R01132, EC 2.4.2.8). Catalysed by hypoxanthine phosphoribosyltransferase: hpt (JW5009).
- GMP => IMP. IMP + Ammonia + NADP+ <=> GMP + NADPH + H+ (R01134, EC 1.7.1.7). Catalysed by GMP reductase: guaC (JW0101).
- dGTP => Deoxyguanosine. dGTP + H2O <=> Deoxyguanosine + Triphosphate (R01856, EC 3.1.5.1). Catalysed by dGTPase: dgt (JW0156).
- dGMP => Deoxyguanosine. dGMP + H2O <=> Deoxyguanosine + Orthophosphate (R01968, EC 3.1.3.5, 3.1.3.89). Catalysed by 5'-nucleotidase: nagD; 5'/3'-nucleotidase: surE; 5'-nucleotidase: yfdR (JW2358); 5'-deoxynucleotidase: yfbR (JW2288); 5'-nucleotidase / UDP-sugar diphosphatase: ushA.
- Deoxyguanosine <=> Guanine. Deoxyguanosine + Orthophosphate <=> Guanine + 2-Deoxy-D-ribose 1-phosphate (R01969, EC 2.4.2.1). Catalysed by purine-nucleoside phosphorylase: xapA; purine-nucleoside phosphorylase: deoD.
- Guanine => GMP. GMP + Diphosphate <=> Guanine + 5-Phospho-alpha-D-ribose 1-diphosphate (R01229, EC 2.4.2.22, 2.4.2.8). Catalysed by hypoxanthine phosphoribosyltransferase: hpt; xanthine phosphoribosyltransferase: gpt (JW0228).
- dGMP <=> dGDP. ATP + dGMP <=> ADP + dGDP (R02090, EC 2.7.4.8). Catalysed by guanylate kinase: gmk.
- CMP => Cytosine. CMP + H2O <=> Cytosine + D-Ribose 5-phosphate (R00510, EC 3.2.2.10). Catalysed by pyrimidine/purine-5'-nucleotide nucleosidase: ygdH.
- Cytosine => Uracil. Cytosine + H2O <=> Uracil + Ammonia (R00974, EC 3.5.4.1). Catalysed by cytosine/creatinine deaminase: codA (JW0328).
- Uracil => UMP. UMP + Diphosphate <=> Uracil + 5-Phospho-alpha-D-ribose 1-diphosphate (R00966, EC 2.4.2.9). Catalysed by uracil phosphoribosyltransferase: upp (JW2483).
- UMP => Uridine. UMP + H2O <=> Uridine + Orthophosphate (R00963, EC 3.1.3.5, 3.1.3.-). Catalysed by 5'-nucleotidase: nagD; 5'/3'-nucleotidase: surE; pyrimidine 5'-nucleotidase: yjjG (JW4336); 5'-nucleotidase / UDP-sugar diphosphatase: ushA.
- Uridine => UMP. ATP + Uridine <=> ADP + UMP (R00964, EC 2.7.1.48). Catalysed by uridine kinase: udk (JW2051).
- UMP => Uracil. UMP + H2O <=> Uracil + D-Ribose 5-phosphate (R12955, EC 3.2.2.10). Catalysed by pyrimidine/purine-5'-nucleotide nucleosidase: ygdH.
- Uridine => UMP. GTP + Uridine <=> GDP + UMP (R00968, EC 2.7.1.48). Catalysed by uridine kinase: udk.
- Uridine => Uracil. Uridine + H2O <=> Uracil + D-Ribose (R01080, EC 3.2.2.8). Catalysed by pyrimidine-specific ribonucleoside hydrolase: rihA (JW0646); ribosylpyrimidine nucleosidase: rihB (JW2149); non-specific riboncleoside hydrolase: rihC (JW0028).
- Uridine <=> Uracil. Uridine + Orthophosphate <=> Uracil + alpha-D-Ribose 1-phosphate (R01876, EC 2.4.2.2, 2.4.2.3). Catalysed by uridine phosphorylase: udp (JW3808); purine/pyrimidine-nucleoside phosphorylase: yaiE.
- CMP => Cytidine. CMP + H2O <=> Cytidine + Orthophosphate (R00511, EC 3.1.3.5, 3.1.3.-). Catalysed by 5'-nucleotidase: nagD; 5'/3'-nucleotidase: surE; pyrimidine 5'-nucleotidase: yjjG; 5'-nucleotidase / UDP-sugar diphosphatase: ushA.
- Cytidine => CMP. ATP + Cytidine <=> ADP + CMP (R00513, EC 2.7.1.48). Catalysed by uridine kinase: udk.
- CMP <=> CDP. ATP + CMP <=> ADP + CDP (R00512, EC 2.7.4.25). Catalysed by CMP/dCMP kinase: cmk (JW0893).
- Cytidine => CMP. GTP + Cytidine <=> GDP + CMP (R00517, EC 2.7.1.48). Catalysed by uridine kinase: udk.
- Cytidine => Uridine. Cytidine + H2O <=> Uridine + Ammonia (R01878, EC 3.5.4.5). Catalysed by cytidine deaminase: cdd (JW2131).
- Cytidine => Cytosine. Cytidine + H2O <=> Cytosine + D-Ribose (R02137, EC 3.2.2.8). Catalysed by pyrimidine-specific ribonucleoside hydrolase: rihA; ribosylpyrimidine nucleosidase: rihB; non-specific riboncleoside hydrolase: rihC.
- Cytidine <=> Cytosine. Cytidine + Orthophosphate <=> Cytosine + alpha-D-Ribose 1-phosphate (R02296, EC 2.4.2.2). Catalysed by purine/pyrimidine-nucleoside phosphorylase: yaiE.
- dCTP => dCMP. dCTP + H2O <=> dCMP + Diphosphate (R01668, EC 3.6.1.65). Catalysed by (d)CTP diphosphatase: nudG (JW1748).
- dUMP => dUDP. ATP + dUMP <=> ADP + dUDP (R02098, EC 2.7.4.9). Catalysed by dTMP kinase: tmk.
- dUMP => Deoxyuridine. dUMP + H2O <=> Deoxyuridine + Orthophosphate (R02102, EC 3.1.3.5, 3.1.3.89, 3.1.3.-). Catalysed by 5'-nucleotidase: nagD; 5'/3'-nucleotidase: surE; 5'-nucleotidase: yfdR; 5'-deoxynucleotidase: yfbR; pyrimidine 5'-nucleotidase: yjjG; 5'-nucleotidase / UDP-sugar diphosphatase: ushA.
- Deoxyuridine => dUMP. ATP + Deoxyuridine <=> ADP + dUMP (R02099, EC 2.7.1.21). Catalysed by thymidine kinase: tdk (JW1226).
- dCMP => Deoxycytidine. dCMP + H2O <=> Deoxycytidine + Orthophosphate (R01664, EC 3.1.3.5, 3.1.3.89, 3.1.3.-). Catalysed by 5'-nucleotidase: nagD; 5'/3'-nucleotidase: surE; 5'-nucleotidase: yfdR; 5'-deoxynucleotidase: yfbR; pyrimidine 5'-nucleotidase: yjjG; 5'-nucleotidase / UDP-sugar diphosphatase: ushA.
- dCMP <=> dCDP. ATP + dCMP <=> ADP + dCDP (R01665, EC 2.7.4.25). Catalysed by CMP/dCMP kinase: cmk.
- Deoxycytidine => Deoxyuridine. Deoxycytidine + H2O <=> Deoxyuridine + Ammonia (R02485, EC 3.5.4.5). Catalysed by cytidine deaminase: cdd.
- dCTP => dUTP. dCTP + H2O <=> dUTP + Ammonia (R02325, EC 3.5.4.13). Catalysed by dCTP deaminase: dcd (JW2050).
- dTMP => Thymidine. dTMP + H2O <=> Thymidine + Orthophosphate (R01569, EC 3.1.3.5, 3.1.3.89, 3.1.3.-). Catalysed by 5'-nucleotidase: nagD; 5'/3'-nucleotidase: surE; 5'-nucleotidase: yfdR; 5'-deoxynucleotidase: yfbR; pyrimidine 5'-nucleotidase: yjjG; 5'-nucleotidase / UDP-sugar diphosphatase: ushA.
- Thymidine => dTMP. ATP + Thymidine <=> ADP + dTMP (R01567, EC 2.7.1.21). Catalysed by thymidine kinase: tdk.
- dTMP => Thymine. dTMP + H2O <=> Thymine + 2-Deoxy-D-ribose 1-phosphate (R12956, EC 3.2.2.10). Catalysed by pyrimidine/purine-5'-nucleotide nucleosidase: ygdH.
- Thymidine <=> Thymine. Thymidine + Orthophosphate <=> Thymine + 2-Deoxy-D-ribose 1-phosphate (R01570, EC 2.4.2.2, 2.4.2.4). Catalysed by thymidine phosphorylase: deoA (JW4345); purine/pyrimidine-nucleoside phosphorylase: yaiE.
- dTTP => dTMP. dTTP + H2O <=> dTMP + Diphosphate (R11323, EC 3.6.1.9, 3.6.1.-). Catalysed by nucleoside triphosphate diphosphatase: mazG (JW2752); nucleoside triphosphate pyrophosphatase: yhdE (JW3217).
- Inosine <=> IMP. ATP + Inosine <=> ADP + IMP (R01131, EC 2.7.1.73). Catalysed by inosine kinase: gsk (JW0466).
- Adenosine <=> Adenine. Adenosine + Orthophosphate <=> Adenine + alpha-D-Ribose 1-phosphate (R01561, EC 2.4.2.1). Catalysed by purine-nucleoside phosphorylase: xapA; purine-nucleoside phosphorylase: deoD; purine-nucleoside/S-methyl-5'-thioadenosine phosphorylase / adenosine deaminase: yfiH; purine/pyrimidine-nucleoside phosphorylase: yaiE.
- Xanthine => Xanthosine 5'-phosphate. Xanthosine 5'-phosphate + Diphosphate <=> Xanthine + 5-Phospho-alpha-D-ribose 1-diphosphate (R02142, EC 2.4.2.22, 2.4.2.8). Catalysed by hypoxanthine phosphoribosyltransferase: hpt; xanthine phosphoribosyltransferase: gpt.
- Xanthosine 5'-phosphate => Xanthosine. Xanthosine 5'-phosphate + H2O <=> Xanthosine + Orthophosphate (R02719, EC 3.1.3.5). Catalysed by 5'-nucleotidase: nagD; 5'/3'-nucleotidase: surE; 5'-nucleotidase / UDP-sugar diphosphatase: ushA.
- Xanthosine <=> Xanthine. Xanthosine + Orthophosphate <=> Xanthine + alpha-D-Ribose 1-phosphate (R02297, EC 2.4.2.1). Catalysed by purine-nucleoside phosphorylase: xapA; purine-nucleoside phosphorylase: deoD; purine/pyrimidine-nucleoside phosphorylase: yaiE.
- ATP => AMP. ATP + H2O <=> AMP + Diphosphate (R00087, EC 3.6.1.9). Catalysed by nucleoside triphosphate diphosphatase: mazG.
- ATP => dATP. ATP + Formate <=> dATP + CO2 + H2O (R11634, EC 1.1.98.6). Catalysed by ribonucleoside-triphosphate reductase (formate): nrdD (JW4197).
- GTP => GMP. GTP + H2O <=> GMP + Diphosphate (R00426, EC 3.6.1.9). Catalysed by nucleoside triphosphate diphosphatase: mazG.
- GTP => dGTP. GTP + Formate <=> dGTP + CO2 + H2O (R11633, EC 1.1.98.6). Catalysed by ribonucleoside-triphosphate reductase (formate): nrdD.
- UTP => UMP. UTP + H2O <=> UMP + Diphosphate (R00662, EC 3.6.1.9, 3.6.1.-). Catalysed by nucleoside triphosphate diphosphatase: mazG; nucleoside triphosphate pyrophosphatase: yhdE; UTP pyrophosphatase: ygjP (JW5514).
- UTP => dUTP. UTP + Formate <=> dUTP + CO2 + H2O (R11635, EC 1.1.98.6). Catalysed by ribonucleoside-triphosphate reductase (formate): nrdD.
- CTP => CMP. CTP + H2O <=> CMP + Diphosphate (R00515, EC 3.6.1.65, 3.6.1.9, 3.6.1.-). Catalysed by nucleoside triphosphate diphosphatase: mazG; nucleoside triphosphate pyrophosphatase: yhdE; (d)CTP diphosphatase: nudG.
- CTP => dCTP. CTP + Formate <=> dCTP + CO2 + H2O (R11636, EC 1.1.98.6). Catalysed by ribonucleoside-triphosphate reductase (formate): nrdD.
- Guanosine <=> GMP. ATP + Guanosine <=> ADP + GMP (R01228, EC 2.7.1.73). Catalysed by inosine kinase: gsk.
- XTP => Xanthosine 5'-phosphate. XTP + H2O <=> Xanthosine 5'-phosphate + Diphosphate (R02720, EC 3.6.1.66). Catalysed by XTP/dITP diphosphohydrolase: yggV (JW2921).
- dIDP <=> dITP. ATP + dIDP <=> ADP + dITP (R03530, EC 2.7.4.6). Catalysed by nucleoside-diphosphate kinase: ndk.
- dITP => 2'-Deoxyinosine 5'-phosphate. dITP + H2O <=> 2'-Deoxyinosine 5'-phosphate + Diphosphate (R03531, EC 3.6.1.66). Catalysed by XTP/dITP diphosphohydrolase: yggV.
- 2'-Deoxyinosine 5'-phosphate => Deoxyinosine. 2'-Deoxyinosine 5'-phosphate + H2O <=> Deoxyinosine + Orthophosphate (R12958, EC 3.1.3.5, 3.1.3.89). Catalysed by 5'-nucleotidase: nagD; 5'/3'-nucleotidase: surE; 5'-nucleotidase: yfdR; 5'-deoxynucleotidase: yfbR; 5'-nucleotidase / UDP-sugar diphosphatase: ushA.
- Deoxyinosine <=> Hypoxanthine. Deoxyinosine + Orthophosphate <=> Hypoxanthine + 2-Deoxy-D-ribose 1-phosphate (R02748, EC 2.4.2.1). Catalysed by purine-nucleoside phosphorylase: xapA; purine-nucleoside phosphorylase: deoD.
- XTP => XDP. XTP + H2O <=> XDP + Orthophosphate (R12589, EC 3.6.1.73). Catalysed by inosine/xanthosine triphosphatase: yjjX (JW5801).
- ITP => IDP. ITP + H2O <=> IDP + Orthophosphate (R00719, EC 3.6.1.73). Catalysed by inosine/xanthosine triphosphatase: yjjX.
- IDP <=> ITP. ATP + IDP <=> ADP + ITP (R00722, EC 2.7.4.6). Catalysed by nucleoside-diphosphate kinase: ndk.
- dAMP <=> dADP. ATP + dAMP <=> ADP + dADP (R01547, EC 2.7.4.3). Catalysed by adenylate kinase: adk.
- dAMP => Deoxyadenosine. dAMP + H2O <=> Deoxyadenosine + Orthophosphate (R02088, EC 3.1.3.5, 3.1.3.89). Catalysed by 5'-nucleotidase: nagD; 5'/3'-nucleotidase: surE; 5'-nucleotidase: yfdR; 5'-deoxynucleotidase: yfbR; 5'-nucleotidase / UDP-sugar diphosphatase: ushA.
- Deoxyadenosine => Deoxyinosine. Deoxyadenosine + H2O <=> Deoxyinosine + Ammonia (R02556, EC 3.5.4.4). Catalysed by adenosine deaminase: add.
- Deoxyadenosine <=> Adenine. Deoxyadenosine + Orthophosphate <=> Adenine + 2-Deoxy-D-ribose 1-phosphate (R02557, EC 2.4.2.1). Catalysed by purine-nucleoside phosphorylase: xapA; purine-nucleoside phosphorylase: deoD.

[Modules complete in this genome]
- Adenine ribonucleotide biosynthesis, IMP => ADP,ATP (M00049)
- Guanine ribonucleotide biosynthesis, IMP => GDP,GTP (M00050)
- Pyrimidine ribonucleotide biosynthesis, UMP => UDP/UTP,CDP/CTP (M00052)
- Deoxyribonucleotide biosynthesis, ADP/GDP/CDP/UDP => dATP/dGTP/dCTP/dUTP (M00053)
- Pyrimidine deoxyribonucleotide biosynthesis, UDP => dTTP (M00938)
- Guanine ribonucleotide degradation, GMP => Urate (M00959)
- Adenine ribonucleotide degradation, AMP => Urate (M00958)
